output (mishakula-group/BioEMMA_article): 4-coumarate degradation (aerobic)
Organism: an organism or community that the file does not name
3 reactions and 11 genes.

1. Ferulate:CoA ligase (AMP-forming) (rxn01571_c0), EC 6.2.1.34
   ATP + CoA + Ferulate -> PPi + H+ + AMP + Feruloyl-CoA  (cytosol)
   Genes: GJPNBCKF_00184 or GJPNBCKF_00287 or GJPNBCKF_01535

2. vanillin:NAD oxidoreductase (rxn03969_c0), EC 1.2.1.67
   H2O + NAD + Vanillin -> 2 H+ + NADH + Vanillate  (cytosol)
   Genes: GJPNBCKF_00715 or GJPNBCKF_02933 or GJPNBCKF_03039 or GJPNBCKF_03333 or GJPNBCKF_03409 or GJPNBCKF_03979 or GJPNBCKF_04011 or GJPNBCKF_04182

3. Vanillin: NAD oxidoreductase (34dhbald) (rxn12681_c0), EC 1.2.1.67
   H2O + NAD + Protocatechualdehyde <-> H+ + NADH + Protocatechuate  (cytosol)
   Genes: GJPNBCKF_00715 or GJPNBCKF_02933 or GJPNBCKF_03039 or GJPNBCKF_03333 or GJPNBCKF_03409 or GJPNBCKF_03979 or GJPNBCKF_04011 or GJPNBCKF_04182

Genes: GJPNBCKF_00184, GJPNBCKF_00287, GJPNBCKF_01535, GJPNBCKF_00715, GJPNBCKF_02933, GJPNBCKF_03039, GJPNBCKF_03333, GJPNBCKF_03409, GJPNBCKF_03979, GJPNBCKF_04011, GJPNBCKF_04182